Cardiolipin Biosynthesis CL(8:0/19:0/i-20:0/25:0) (SMP0245303)

Organism: Homo sapiens
Category: Metabolic

Summary:
Cardiolipin (CL) is an important component of the inner mitochondrial membrane where it constitutes about 20% of the total lipid composition. It is essential for the optimal function of numerous enzymes that are involved in mitochondrial energy metabolism (Wikipedia). Cardiolipin biosynthesis occurs mainly in the mitochondria, but there also exists an alternative synthesis route for CDP-diacylglycerol that takes place in the endoplasmic reticulum. This second route may supplement this pathway. All membrane-localized enzymes are coloured dark green in the image. First, dihydroxyacetone phosphate (or glycerone phosphate) from glycolysis is used by the cytosolic enzyme glycerol-3-phosphate dehydrogenase [NAD(+)] to synthesize sn-glycerol 3-phosphate. Second, the mitochondrial outer membrane enzyme glycerol-3-phosphate acyltransferase esterifies an acyl-group to the sn-1 position of sn-glycerol 3-phosphate to form 1-acyl-sn-glycerol 3-phosphate (lysophosphatidic acid or LPA). Third, the enzyme 1-acyl-sn-glycerol-3-phosphate acyltransferase converts LPA into phosphatidic acid (PA or 1,2-diacyl-sn-glycerol 3-phosphate) by esterifying an acyl-group to the sn-2 position of the glycerol backbone. PA is then transferred to the inner mitochondrial membrane to continue cardiolipin synthesis. Fourth, magnesium-dependent phosphatidate cytidylyltransferase catalyzes the conversion of PA into CDP-diacylglycerol. Fifth, CDP-diacylglycerol--glycerol-3-phosphate 3-phosphatidyltransferase synthesizes phosphatidylglycerophosphate (PGP). Sixth, phosphatidylglycerophosphatase and protein-tyrosine phosphatase dephosphorylates PGP to form phosphatidylglycerol (PG). Last, cardiolipin synthase catalyzes the synthesis of cardiolipin by transferring a phosphatidyl group from a second CDP-diacylglycerol to PG. It requires a divalent metal cation cofactor.

Reactions among these elements:
1. Dihydroxyacetone phosphate + NADH => Glycerol 3-phosphate + NAD; catalysed by Glycerol-3-phosphate dehydrogenase [NAD(+)], cytoplasmic (GPD1)
2. Octanoyl-CoA + Glycerol 3-phosphate => Coenzyme A + LysoPA(8:0/0:0); catalysed by Glycerol-3-phosphate acyltransferase (GPAM)
3. LysoPA(8:0/0:0) + Nonadecanoyl-CoA => Coenzyme A + PA(8:0/19:0); catalysed by 1-Acyl-sn-glycerol-3-phosphate acyltransferase epsilon

Proteins:
Glycerol-3-phosphate dehydrogenase [NAD(+)], cytoplasmic (GPD1, P21695); 1-Acyl-sn-glycerol-3-phosphate acyltransferase epsilon (AGPAT5, Q9NUQ2); Phosphatidate cytidylyltransferase 2 (CDS2, O95674); CDP-diacylglycerol--glycerol-3-phosphate 3-phosphatidyltransferase, mitochondrial (PGS1, Q32NB8); Phosphatidylglycerophosphatase and protein-tyrosine phosphatase 1 (PTPMT1, Q8WUK0); Cardiolipin synthase (CRLS1, Q9UJA2); Glycerol-3-phosphate acyltransferase

Genes in the diagram:
GPAM

Metabolites:
Coenzyme A; Cytidine monophosphate; Cytidine triphosphate; Dihydroxyacetone phosphate; Glycerol 3-phosphate; Hydrogen Ion; LysoPA(8:0/0:0); NAD; NADH; Nonadecanoyl-CoA; Octanoyl-CoA; PA(8:0/19:0); PG(16:0/16:0); Phosphate; Pyrophosphate; Water

References:
PMID 16678169, PMID 21173190, PMID 22409430, PMID 18238778, PMID 24549054, PMID 7772607, PMID 14702039, PMID 17974005